AGORA2 Acinetobacter baumannii ABNIH26: Heme synthesis
Organism: Acinetobacter baumannii ABNIH26
9 reactions and 8 genes.

reaction | equation | compartment | EC | gene rule | PMID
FCLTc: Ferrochelatase, Cytosol | Fe2+ + Protoporphyrin -> 2 H+ + Protoheme | cytosol | - | ABNIH26_RS23055 | -
HEMEOS: Heme O synthase | Farnesyl diphosphate + H2O + Protoheme -> Heme O + Diphosphate | cytosol | 2.5.1.- | ABNIH26_RS35095 | -
G1SAT: glutamate-1-semialdehyde aminotransferase | L-Glutamate 1-semialdehyde <-> 5-Amino-4-oxopentanoate | cytosol | 5.4.3.8 | ABNIH26_RS33320 | -
PPBNGS: Porphobilinogen Synthase | 2 5-Amino-4-oxopentanoate -> 2 H2O + H+ + Porphobilinogen | cytosol | 4.2.1.24 | ABNIH26_RS29930 | -
HMBS: Hydroxymethylbilane Synthase | H2O + 4 Porphobilinogen -> Hydroxymethylbilane + 4 Ammonium | cytosol | 2.5.1.61, 4.3.1.8 | ABNIH26_RS22480 | -
UPP3S: Uroporphyrinogen-Iii Synthase | Hydroxymethylbilane -> H2O + Uroporphyrinogen III | cytosol | 4.2.1.75 | ABNIH26_RS22485 | -
UPPDC1: Uroporphyrinogen Decarboxylase (Uroporphyrinogen Iii) | 4 H+ + Uroporphyrinogen III -> 4 CO2 + Coproporphyrinogen III | cytosol | 4.1.1.37 | ABNIH26_RS33805 | -
CPPPGO: Coproporphyrinogen Oxidase (O2 Required) | Coproporphyrinogen III + 2 H+ + O2 -> 2 CO2 + 2 H2O + Protoporphyrinogen IX | cytosol | 1.3.3.3 | ABNIH26_RS38055 | -
UPPDC2b: uroporphyrinogen decarboxylase (uroporphyrinogen I) | UroporphyrinogenI + 4 H+ -> 4 CO2 + Coproporphyrinogen I | cytosol | 4.1.1.37 | ABNIH26_RS33805 | -

Genes: ABNIH26_RS38055, ABNIH26_RS23055, ABNIH26_RS33320, ABNIH26_RS35095, ABNIH26_RS22480, ABNIH26_RS29930, ABNIH26_RS22485, ABNIH26_RS33805